Taurine and hypotaurine metabolism - Paenibacillus sp. S25
KEGG pathway pasb00430
Organism: Paenibacillus sp. S25 (Prokaryotes > Bacteria > Bacilli > Paenibacillus)
Derived from the reference map by orthology, which does not show that the pathway is active here.
Only part of this genome's gene assignments is listed here.
Class: Metabolism > Metabolism of other amino acids

Reactions:
* Acetyl-CoA <=> Acetyl phosphate. Acetyl-CoA + Orthophosphate <=> CoA + Acetyl phosphate (R00230, EC 2.3.1.8). Catalysed by putative phosphotransacetylase: pduL (KAI37_02018).
